# Cardiolipin Biosynthesis CL(12:0/13:0/i-19:0/i-21:0) (PW191580)

Organism: Homo sapiens
Category: Metabolic

## Summary
Cardiolipin (CL) is an important component of the inner mitochondrial membrane where it constitutes about 20% of the total lipid composition. It is essential for the optimal function of numerous enzymes that are involved in mitochondrial energy metabolism (Wikipedia). Cardiolipin biosynthesis occurs mainly in the mitochondria, but there also exists an alternative synthesis route for CDP-diacylglycerol that takes place in the endoplasmic reticulum. This second route may supplement this pathway. All membrane-localized enzymes are coloured dark green in the image. First, dihydroxyacetone phosphate (or glycerone phosphate) from glycolysis is used by the cytosolic enzyme glycerol-3-phosphate dehydrogenase [NAD(+)] to synthesize sn-glycerol 3-phosphate. Second, the mitochondrial outer membrane enzyme glycerol-3-phosphate acyltransferase esterifies an acyl-group to the sn-1 position of sn-glycerol 3-phosphate to form 1-acyl-sn-glycerol 3-phosphate (lysophosphatidic acid or LPA). Third, the enzyme 1-acyl-sn-glycerol-3-phosphate acyltransferase converts LPA into phosphatidic acid (PA or 1,2-diacyl-sn-glycerol 3-phosphate) by esterifying an acyl-group to the sn-2 position of the glycerol backbone. PA is then transferred to the inner mitochondrial membrane to continue cardiolipin synthesis. Fourth, magnesium-dependent phosphatidate cytidylyltransferase catalyzes the conversion of PA into CDP-diacylglycerol. Fifth, CDP-diacylglycerol--glycerol-3-phosphate 3-phosphatidyltransferase synthesizes phosphatidylglycerophosphate (PGP). Sixth, phosphatidylglycerophosphatase and protein-tyrosine phosphatase dephosphorylates PGP to form phosphatidylglycerol (PG). Last, cardiolipin synthase catalyzes the synthesis of cardiolipin by transferring a phosphatidyl group from a second CDP-diacylglycerol to PG. It requires a divalent metal cation cofactor.

## Reactions among these elements
1. Dihydroxyacetone phosphate + NADH => Glycerol 3-phosphate + NAD; enzyme: Glycerol-3-phosphate dehydrogenase [NAD(+)], cytoplasmic (GPD1)
2. Lauroyl-CoA + Glycerol 3-phosphate => Coenzyme A + LysoPA(12:0/0:0); enzyme: Glycerol-3-phosphate acyltransferase (GPAM), glycerol-3-phosphate acyltransferase

## Proteins
Glycerol-3-phosphate dehydrogenase [NAD(+)], cytoplasmic (GPD1, P21695); 1-Acyl-sn-glycerol-3-phosphate acyltransferase epsilon (AGPAT5, Q9NUQ2); Phosphatidate cytidylyltransferase 2 (CDS2, O95674); CDP-diacylglycerol--glycerol-3-phosphate 3-phosphatidyltransferase, mitochondrial (PGS1, Q32NB8); Phosphatidylglycerophosphatase and protein-tyrosine phosphatase 1 (PTPMT1, Q8WUK0); Cardiolipin synthase (CRLS1, Q9UJA2); Glycerol-3-phosphate acyltransferase

## Genes in the diagram
GPAM

## Metabolites
CDP-DG(i-19:0/i-21:0); Coenzyme A; Cytidine monophosphate; Cytidine triphosphate; Dihydroxyacetone phosphate; Glycerol 3-phosphate; Hydrogen Ion; Lauroyl-CoA; LysoPA(12:0/0:0); NAD; NADH; PG(16:0/16:0); Phosphate; Pyrophosphate; Tridecanoyl-CoA; Water

## References
PMID 16678169, PMID 21173190, PMID 22409430, PMID 16460752